# Two-component system - Lactococcus lactis subsp. cremoris NZ9000
KEGG pathway lln02020
Organism: Lactococcus lactis subsp. cremoris NZ9000 (Prokaryotes > Bacteria > Bacilli > Lactococcus)
Projected from a reference pathway through KEGG orthologs, so not all of it need apply to this organism.
Class: Environmental Information Processing > Signal transduction

## Interactions and regulation (reference wiring, genes placed by orthology)
  Key: -> activation, -| inhibition, => induced expression, =| repressed expression, --- binding, -+- dissociation, ..> indirect effect, -/- lost interaction, ... state change.
  Bacitracin/Ramoplanin A2/Vancomycin is linked to LLNZ_08485 [liaS] (relation type not given)
  LLNZ_08485 [liaS] -> LLNZ_08480 [liaR] (phosphorylation)
  LLNZ_08480 [liaR] => LLNZ_08485 [liaS]; LLNZ_08480 [liaR]
  LLNZ_02155 [vicK] -> LLNZ_02160 [vicR] (phosphorylation)
  Bacitracin is linked to LLNZ_09950 [braD] (relation type not given)
  LLNZ_09925 [braS] -> LLNZ_09930 [braR] (phosphorylation)
  LLNZ_09930 [braR] => LLNZ_09950 [braD]
  LLNZ_03895 [ciaH] -| LLNZ_03890 [ciaR]
  LLNZ_03890 [ciaR] => LLNZ_03890 [ciaR]; LLNZ_03895 [ciaH]
  LLNZ_04670 [arlS] -> LLNZ_04665 [arlR] (phosphorylation)
  LLNZ_01670 [nisK] -> LLNZ_01675 [nisR] (phosphorylation)
  LLNZ_01675 [nisR] => LLNZ_01670 [nisK]; LLNZ_01675 [nisR]

## Genes
  LLNZ_09785: phosphate transport substrate binding protein pstE [K02040]
  LLNZ_09790: phosphate transport substrate binding protein pstF [K02040]
  LLNZ_12505: housekeeping protease [K04771; EC 3.4.21.107]
  LLNZ_02155: sensor histidine kinase [K07652; EC 2.7.13.3]
  LLNZ_02160: Two-component response regulator [K07668]
  dnaA (LLNZ_00005): chromosomal replication initiation protein [K02313]
  LLNZ_09950: Sulfate/thiosulfate import ATP-binding protein cysA [K19083]
  LLNZ_09925: sensor histidine kinase [K19081; EC 2.7.13.3]
  LLNZ_09930: response regulator [K19082]
  LLNZ_06280: D-alanine--poly(phosphoribitol) ligase subunit 1 [K03367; EC 6.1.1.13]
  LLNZ_06285: protein dltB (basic membrane protein) (BMP) [K03739]
  LLNZ_06290: D-alanine--poly(phosphoribitol) ligase subunit 2 [K14188; EC 6.1.1.13]
  LLNZ_06295: D-alanine transfer protein DltD [K03740]
  LLNZ_03895: sensor protein kinase kinF [K14982; EC 2.7.13.3]
  LLNZ_03890: DNA-binding response regulator [K14983]
  LLNZ_08125: D-alanyl-D-alanine carboxypeptidase [K07260; EC 3.4.17.14]
  LLNZ_04670: sensor protein kinase kinA [K18940; EC 2.7.13.3]
  LLNZ_04665: two-component system regulator llrA [K18941]
  LLNZ_01670: Nisin biosynthesis two-component system, sensor histidine kinase NisK [K20487; EC 2.7.13.3]
  LLNZ_01675: Nisin biosynthesis two-component system, response regulator NisR [K20488]
  LLNZ_08425: malate transporter [K11616]
  LLNZ_12545: competence regulator ComX [K12296]
  LLNZ_00085: beta-lactamase [K01467; EC 3.5.2.6]
  LLNZ_08485: sensor protein kinase kinD [K11617; EC 2.7.13.3]
  LLNZ_08480: two-component system regulator llrD [K11618]
  LLNZ_04680: nitrogen regulatory protein P-II [K04751]
  LLNZ_12835: glutamine synthetase [K01915; EC 6.3.1.2]
  LLNZ_04785: acetyl-CoA acetyltransferase [K00626; EC 2.3.1.9]
  LLNZ_09600: cytochrome bd-I ubiquinol oxidase subunit I [K00425; EC 7.1.1.7]
  LLNZ_09595: cytochrome d ubiquinol oxidase, subunit II [K00426; EC 7.1.1.7]
  LLNZ_12845: protein-tyrosine phosphatase [K25307; EC 3.1.3.48]
